One subsystem of AGORA2 Enterococcus faecium E1636, a genome-scale metabolic model of Enterococcus faecium E1636, version 2.01: 3 reactions and 4 genes.

1. L-ascorbate 6-phosphate lactonase, EC 3.1.1.-
   L-ascorbate-6-phosphate + H2O → 3-keto-L-gulonate-6-phosphate + H+  (cytosol)
   Genes: EFME1636_RS15765
   MetaNetX MNXR68413

2. galactarate dehydratase, EC 4.2.1.42
   D-Galactarate → 5-Dehydro-4-deoxy-D-glucarate + H2O  (cytosol)
   Genes: WP_002294532.1 or EFME1636_RS07580
   MetaNetX MNXR2498

3. L-Gulono-1,4-lactone lactonohydrolase
   L-gulono-1,4-lactone + H2O ⇌ L-gulonate + H+  (cytosol)
   Genes: pth [WP_002287401.1]

Genes: EFME1636_RS15765, WP_002294532.1, EFME1636_RS07580, pth

Subsystem: Ascorbate and aldarate metabolism